Cardiolipin Biosynthesis CL(13:0/16:0/i-17:0/22:0) (SMP0622084)

Organism: Rattus norvegicus
Category: Metabolite Pathway / Metabolic
Propagated by homology from SMP0195162

Description:
Cardiolipin (CL) is an important component of the inner mitochondrial membrane where it constitutes about 20% of the total lipid composition. It is essential for the optimal function of numerous enzymes that are involved in mitochondrial energy metabolism (Wikipedia). Cardiolipin biosynthesis occurs mainly in the mitochondria, but there also exists an alternative synthesis route for CDP-diacylglycerol that takes place in the endoplasmic reticulum. This second route may supplement this pathway. All membrane-localized enzymes are coloured dark green in the image. First, dihydroxyacetone phosphate (or glycerone phosphate) from glycolysis is used by the cytosolic enzyme glycerol-3-phosphate dehydrogenase [NAD(+)] to synthesize sn-glycerol 3-phosphate. Second, the mitochondrial outer membrane enzyme glycerol-3-phosphate acyltransferase esterifies an acyl-group to the sn-1 position of sn-glycerol 3-phosphate to form 1-acyl-sn-glycerol 3-phosphate (lysophosphatidic acid or LPA). Third, the enzyme 1-acyl-sn-glycerol-3-phosphate acyltransferase converts LPA into phosphatidic acid (PA or 1,2-diacyl-sn-glycerol 3-phosphate) by esterifying an acyl-group to the sn-2 position of the glycerol backbone. PA is then transferred to the inner mitochondrial membrane to continue cardiolipin synthesis. Fourth, magnesium-dependent phosphatidate cytidylyltransferase catalyzes the conversion of PA into CDP-diacylglycerol. Fifth, CDP-diacylglycerol--glycerol-3-phosphate 3-phosphatidyltransferase synthesizes phosphatidylglycerophosphate (PGP). Sixth, phosphatidylglycerophosphatase and protein-tyrosine phosphatase dephosphorylates PGP to form phosphatidylglycerol (PG). Last, cardiolipin synthase catalyzes the synthesis of cardiolipin by transferring a phosphatidyl group from a second CDP-diacylglycerol to PG. It requires a divalent metal cation cofactor.

References:
PMID 15057822, PMID 22673903, PMID 15489334, PMID 15632090